One subsystem of EMBL GEMs Lactococcus garvieae ATCC 49156, a genome-scale metabolic model of Lactococcus garvieae ATCC 49156: 33 reactions and 20 genes.
The model file names no subsystems; reactions are grouped by the subsystem or pathway that their identifiers have in BiGG, VMH, KEGG or MetaCyc, so a group may be only a fragment of its pathway.

1. Acetaldehyde reversible transport
   Acetaldehyde [extracellular space] ⇌ Acetaldehyde [cytosol]
   Genes: none (spontaneous)

2. L alanine reversible transport via proton symport
   L-Alanine [extracellular space] + H+ [extracellular space] ⇌ L-Alanine [cytosol] + H+ [cytosol]
   Genes: WP_014024224.1

3. D arabinose reversible transport
   D Arabinose [extracellular space] ⇌ D Arabinose [cytosol]

4. L arganine reversible transport via proton symport
   L-Arginine [extracellular space] + H+ [extracellular space] → L-Arginine [cytosol] + H+ [cytosol]
   Genes: WP_014025546.1 or (WP_004256367.1 and WP_014025546.1)

5. CO2 transporter via diffusion
   CO2 [extracellular space] ⇌ CO2 [cytosol]
   Genes: none (spontaneous)

6. M-diaminopimelic acid ABC transport
   ATP [cytosol] + H2O [cytosol] + Meso-2,6-Diaminoheptanedioate [extracellular space] → Meso-2,6-Diaminoheptanedioate [cytosol] + ADP [cytosol] + H+ [cytosol] + Phosphate [cytosol]

7. D lactate transport via proton symport
   H+ [extracellular space] + D-Lactate [extracellular space] ⇌ H+ [cytosol] + D-Lactate [cytosol]
   Genes: WP_014025153.1

8. Deoxyribose transport via ABC system
   ATP [cytosol] + H2O [cytosol] + Deoxyribose [extracellular space] → ADP [cytosol] + H+ [cytosol] + Phosphate [cytosol] + Deoxyribose [cytosol]

9. Ethanolamine transport via diffusion  extracellular
   Ethanolamine [extracellular space] ⇌ Ethanolamine [cytosol]

10. Glyceraldehyde facilitated diffusion
   D-Glyceraldehyde [extracellular space] ⇌ D-Glyceraldehyde [cytosol]
   Genes: WP_014024631.1

11. Glycolate transport via proton symport, reversible
   Glycolate [extracellular space] + H+ [extracellular space] ⇌ Glycolate [cytosol] + H+ [cytosol]
   Genes: WP_014025153.1

12. Glycerol transport via channel
   Glycerol [cytosol] ⇌ Glycerol [extracellular space]
   Genes: gla or WP_014024631.1

13. Glycine reversible transport via proton symport
   Glycine [extracellular space] + H+ [extracellular space] ⇌ Glycine [cytosol] + H+ [cytosol]
   Genes: WP_014024224.1

14. Guanine reversible transport via proton symport
   Guanine [extracellular space] + H+ [extracellular space] → Guanine [cytosol] + H+ [cytosol]
   Genes: WP_014024380.1

15. H2O transport via diffusion
   H2O [extracellular space] ⇌ H2O [cytosol]
   Genes: WP_014025280.1 (can also be spontaneous)

16. H2St
   Hydrogen sulfide [extracellular space] ⇌ Hydrogen sulfide [cytosol]
   Genes: none (spontaneous)

17. Hypoxanthine reversible transport via proton symport
   H+ [extracellular space] + Hypoxanthine [extracellular space] → H+ [cytosol] + Hypoxanthine [cytosol]
   Genes: WP_014024380.1

18. Potassium reversible transport  via proton symport
   H+ [extracellular space] + Potassium [extracellular space] → H+ [cytosol] + Potassium [cytosol]
   Genes: WP_014024527.1 or WP_014025267.1 or (WP_014024527.1 and WP_014025155.1)

19. L lactate reversible transport via proton symport
   H+ [extracellular space] + L-Lactate [extracellular space] ⇌ H+ [cytosol] + L-Lactate [cytosol]
   Genes: WP_014025153.1

20. L lysine reversible transport via proton symport
   H+ [extracellular space] + L-Lysine [extracellular space] → H+ [cytosol] + L-Lysine [cytosol]
   Genes: I6G86_RS02390 or I6G86_RS00625

21. Melibiose transport in via symport
   H+ [extracellular space] + Melibiose [extracellular space] → H+ [cytosol] + Melibiose [cytosol]
   Genes: WP_014025382.1

22. Sodium proton antiporter  HNA is 11
   Sodium [cytosol] + H+ [extracellular space] → H+ [cytosol] + Sodium [extracellular space]
   Genes: WP_003133869.1 or WP_014025017.1

23. Sodium proton antiporter (H:NA is 1.5)
   2 Sodium [cytosol] + 3 H+ [extracellular space] → 3 H+ [cytosol] + 2 Sodium [extracellular space]
   Genes: WP_003133869.1

24. Ammonia reversible transport
   Ammonium [extracellular space] ⇌ Ammonium [cytosol]
   Genes: none (spontaneous)

25. Nmntp
   H+ [extracellular space] + NMN [extracellular space] → H+ [cytosol] + NMN [cytosol]

26. O2 transport  diffusion
   O2 [extracellular space] ⇌ O2 [cytosol]
   Genes: none (spontaneous)

27. Pantothenate reversible transport via proton symport
   H+ [extracellular space] + (R)-Pantothenate [extracellular space] ⇌ H+ [cytosol] + (R)-Pantothenate [cytosol]

28. L proline reversible transport via proton symport
   H+ [extracellular space] + L-Proline [extracellular space] ⇌ H+ [cytosol] + L-Proline [cytosol]
   Genes: WP_003133295.1

29. Putrescine/ornithine antiporter
   Ornithine [cytosol] + Putrescine [extracellular space] ⇌ Putrescine [cytosol] + Ornithine [extracellular space]
   Genes: WP_014025447.1

30. Spermidine transport out via proton antiport
   Spermidine [cytosol] + H+ [extracellular space] → H+ [cytosol] + Spermidine [extracellular space]
   Genes: I6G86_RS07265

31. L-threonine  via sodium symport
   Sodium [extracellular space] + L-Threonine [extracellular space] → Sodium [cytosol] + L-Threonine [cytosol]

32. Urea transport via facilitate diffusion
   Urea [extracellular space] ⇌ Urea [cytosol]
   Genes: WP_014024631.1

33. Xanthine reversible transport
   Xanthine [extracellular space] ⇌ Xanthine [cytosol]
   Genes: I6G86_RS06625

Genes: WP_014024224.1, WP_014025546.1, WP_004256367.1, WP_014025153.1, WP_014024631.1, gla, WP_014024380.1, WP_014025280.1, WP_014024527.1, WP_014025267.1, WP_014025155.1, I6G86_RS02390, I6G86_RS00625, WP_014025382.1, WP_003133869.1, WP_014025017.1, WP_003133295.1, WP_014025447.1, I6G86_RS07265, I6G86_RS06625

Subsystem: Transport, extracellular